Path2Models BMID000000142199: Biotin metabolism
Organism: Enterococcus faecalis D32
10 reactions and 9 genes.
The model assigns no subsystems; reactions are grouped by the KEGG pathway of their KEGG reaction, so a group may be only a fragment of its pathway. Arrows are two-way because the pipeline did not curate directions.

- H(+) + AMP + Holo-[carboxylase] <-> biotinyl-5'-AMP + Apo-[carboxylase] in the intracellular. Biotinyl-5'-AMP:apo-[carboxylase] ligase (AMP-forming) (EC 6.3.4.10, 6.3.4.11, 6.3.4.15, 6.3.4.9), encoded by EFD32_2796.
- H(+) + ATP + biotin <-> diphosphate(3-) + biotinyl-5'-AMP in the intracellular. biotin:CoA ligase (AMP-forming) (EC 6.2.1.11, 6.3.4.10, 6.3.4.11, 6.3.4.15, 6.3.4.9), encoded by EFD32_2796.
- H(+) + NADPH + 3-Ketoglutaryl-[acp] methyl ester <-> NADP(+) + 3-Hydroxyglutaryl-[acp] methyl ester in the intracellular. 3-hydroxyglutaryl-[acp]-methyl-ester:NADP+ oxidoreductase (EC 1.1.1.100), encoded by EFD32_1402 or EFD32_1505 or EFD32_2486.
- H2O + Enoylglutaryl-[acp] methyl ester <-> 3-Hydroxyglutaryl-[acp] methyl ester in the intracellular. 3-hydroxyglutaryl-[acp]-methyl-ester hydro-lyase (EC 4.2.1.59), encoded by EFD32_0223 or EFD32_2483.
- H(+) + NADPH + Enoylglutaryl-[acp] methyl ester <-> NADP(+) + Glutaryl-[acp] methyl ester in the intracellular. glutaryl-[acp]-methyl-ester:NADP+ oxidoreductase (EC 1.3.1.10), encoded by EFD32_0221.
- CO(2) + holo-[acyl-carrier protein] + 3-Ketopimeloyl-[acp] methyl ester <-> carboxyacetyl-[acyl-carrier protein] + Glutaryl-[acp] methyl ester in the intracellular. glutaryl-[acp]-methyl-ester:malonyl-[acyl-carrier protein] C-acyltransferase (decarboxylating) (EC 2.3.1.179, 2.3.1.41), encoded by EFD32_0222 or EFD32_2485.
- CO(2) + holo-[acyl-carrier protein] + 3-Ketoglutaryl-[acp] methyl ester <-> carboxyacetyl-[acyl-carrier protein] + Malonyl-[acp] methyl ester in the intracellular. malonyl-[acyl-carrier protein]-methyl-ester:malonyl-[acyl-carrier protein] C-acyltransferase (EC 2.3.1.179, 2.3.1.41), encoded by EFD32_0222 or EFD32_2485.
- H(+) + NADPH + 3-Ketopimeloyl-[acp] methyl ester <-> NADP(+) + 3-Hydroxypimeloyl-[acp] methyl ester in the intracellular. 3-hydroxypimeloyl-[acp]-methyl-ester:NADP+ oxidoreductase (EC 1.1.1.100), encoded by EFD32_1402 or EFD32_1505 or EFD32_2486.
- H2O + Enoylpimeloyl-[acp] methyl ester <-> 3-Hydroxypimeloyl-[acp] methyl ester in the intracellular. 3-hydroxypimeloyl-[acp]-methyl-ester hydro-lyase (EC 4.2.1.59), encoded by EFD32_0223 or EFD32_2483.
- H(+) + NADPH + Enoylpimeloyl-[acp] methyl ester <-> Pimelyl-[acyl-carrier protein] methyl ester + NADP(+) in the intracellular. pimelyl-[acyl-carrier protein]-methyl-ester:NADP+ oxidoreductase (EC 1.3.1.10), encoded by EFD32_0221.